L-arginine biosynthesis II (acetyl cycle) in an organism or community that the file does not name
Subsystem of DP (cumbof/muODE), a genome-scale metabolic model of an organism or community that the file does not name. It holds 10 reactions and 9 genes.

1. hydrogen-carbonate:L-glutamine amido-ligase (ADP-forming, carbamate-phosphorylating) (rxn00414_c0), EC 6.3.5.5
   H2O + 2 ATP + L-Glutamine + H2CO3 -> Phosphate + 2 H+ + 2 ADP + L-Glutamate + Carbamoylphosphate  (cytosol)
   Genes: DS996351_1_228 and DS996351_1_229
   KEGG R00575; MetaNetX MNXR96485

2. Acetyl-CoA:L-glutamate N-acetyltransferase (rxn00192_c0), EC 2.3.1.1
   L-Glutamate + Acetyl-CoA -> H+ + CoA + N-Acetyl-L-glutamate  (cytosol)
   Genes: DS996351_1_226 or DS996359_1_397
   KEGG R00259; MetaNetX MNXR95259

3. ATP:N-acetyl-L-glutamate 5-phosphotransferase (rxn01917_c0), EC 2.7.2.8
   ATP + N-Acetyl-L-glutamate <-> ADP + n-acetylglutamyl-phosphate  (cytosol)
   Genes: DS996360_1_3
   KEGG R02649; MetaNetX MNXR95256

4. N-acetyl-L-glutamate-5-semialdehyde:NADP+ 5-oxidoreductase (phosphrylating) (rxn02465_c0), EC 1.2.1.38
   Phosphate + NADP + 2-Acetamido-5-oxopentanoate <-> H+ + NADPH + n-acetylglutamyl-phosphate  (cytosol)
   Genes: DS996353_1_19
   KEGG R03443; MetaNetX MNXR95530

5. N2-Acetyl-L-ornithine:L-glutamate N-acetyltransferase (rxn01636_c0), EC 2.3.1.35
   L-Glutamate + N-Acetylornithine -> N-Acetyl-L-glutamate + Ornithine  (cytosol)
   Genes: DS996359_1_397
   KEGG R02282; MetaNetX MNXR102221

6. Carbamoyl-phosphate:L-ornithine carbamoyltransferase (rxn01019_c0), EC 2.1.3.3
   Carbamoylphosphate + Ornithine -> Phosphate + H+ + Citrulline  (cytosol)
   Genes: DS996353_1_76
   KEGG R01398; MetaNetX MNXR102137

7. L-Citrulline:L-aspartate ligase (AMP-forming) (rxn01434_c0), EC 6.3.4.5
   ATP + L-Aspartate + Citrulline -> PPi + 2 H+ + AMP + L-Argininosuccinate  (cytosol)
   Genes: DS996351_1_227
   MetaNetX MNXR95949

8. 2-(Nomega-L-arginino)succinate arginine-lyase (fumarate-forming) (rxn00802_c0), EC 4.3.2.1
   L-Argininosuccinate <-> Fumarate + L-Arginine  (cytosol)
   Genes: DS996351_1_226
   MetaNetX MNXR95948

9. N2-Acetyl-L-ornithine:2-oxoglutarate aminotransferase (rxn01637_c0), EC 2.6.1.11
   2-Oxoglutarate + N-Acetylornithine <-> L-Glutamate + 2-Acetamido-5-oxopentanoate  (cytosol)
   Genes: DS996359_1_622
   KEGG R02283; MetaNetX MNXR95388

10. rxn07456 (rxn07456_c0), EC 6.3.5.5
   NH3 + 2 ATP + H2CO3 -> Phosphate + 2 H+ + 2 ADP + Carbamoylphosphate  (cytosol)
   Genes: DS996351_1_228 and DS996351_1_229
   KEGG R07641; MetaNetX MNXR96486

Genes: DS996351_1_226, DS996359_1_397, DS996351_1_228, DS996351_1_229, DS996353_1_76, DS996351_1_227, DS996359_1_622, DS996360_1_3, DS996353_1_19